SRR9274786.asm1 (Gibbons-Lab/2021_microbiome_course_data): genome-scale metabolic model of an organism or community that the file does not name
File SRR9274786.asm1.xml.gz in the GitHub repository Gibbons-Lab/2021_microbiome_course_data.
Description: This model was built with CarveMe version 1.5.1

The model has 2673 reactions, 1622 metabolites and 759 genes. Metabolites by compartment: cytosol 1080, extracellular space 272, periplasm 270.
The model file names no subsystems; reactions are grouped by the subsystem or pathway that their identifiers have in BiGG, VMH, KEGG or MetaCyc, so a group may be only a fragment of its pathway.

Subsystems (reactions, genes):
- Exchange and demand reactions: 268, 0
- Transport, Inner Membrane: 217, 81
- Transport: 161, 94
- Alternate Carbon Metabolism: 139, 118
- Cofactor and Prosthetic Group Biosynthesis: 132, 109
- Nucleotide Salvage Pathway: 120, 59
- Glycerophospholipid metabolism: 106, 19
- PHAs Metabolism: 95, 3
- Transport, Outer Membrane Porin: 82, 5
- Inorganic Ion Transport and Metabolism: 60, 58
- Fatty Acid Metabolism: 54, 12
- Amino Acid Metabolism: 52, 22
- Nucleotide Metabolism: 47, 18
- Cell Envelope Biosynthesis: 44, 34
- Reactions with no subsystem: 43, 33
- Transport, extracellular: 40, 31
- Transport, Outer Membrane: 39, 9
- Murein Recycling: 37, 18
- Membrane Lipid Metabolism: 36, 15
- Arginine and proline metabolism: 31, 20
- Glycolysis / Gluconeogenesis: 30, 47
- Purine and Pyrimidine Biosynthesis: 28, 30
- Methionine Metabolism: 27, 21
- Oxidative Phosphorylation: 24, 33
- Valine, leucine, and isoleucine metabolism: 22, 23
- Cofactor and Prosthetic Group Metabolism: 22, 25
- Tyrosine, Tryptophan, and Phenylalanine Metabolism: 21, 28
- Pyrimidine metabolism: 21, 8
- Histidine metabolism: 19, 18
- Amino acids and related molecules: 18, 13
- Folate Metabolism: 18, 20
- Cysteine Metabolism: 17, 26
- Butanoate metabolism: 17, 17
- Pyruvate metabolism: 17, 21
- Murein Biosynthesis: 16, 10
- Citric Acid Cycle: 16, 21
- Transport, solvent extrusion: 16, 6
- Glycine and Serine Metabolism: 15, 19
- Threonine and Lysine Metabolism: 15, 20
- Pentose phosphate pathway: 15, 17
- Nitrogen metabolism: 14, 11
- Lipid Metabolism: 11, 8
- Xenobiotic tolerance: 11, 3
- Lysine metabolism: 10, 5
- Purine metabolism: 10, 7
- ATP-driven transport: 10, 8
- Alanine and Aspartate Metabolism: 9, 14
- Carbohydrates and related molecules: 9, 7
- Alternate Carbon and Nitrogen source, Amines and Polyamines Metabolism: 9, 2
- Fructose and mannose metabolism: 8, 11
- Carbohydrate Metabolism: 8, 4
- Energy Production and Conversion: 8, 7
- Nucleotides: 8, 7
- Iron uptake and metabolism: 8, 3
- Polyprenyl Metabolism: 8, 4
- Valine, leucine and isoleucine degradation: 8, 8
- Glutamate metabolism: 8, 15
- Metabolite Repair: 8, 2
- Central Metabolism: 7, 8
- Transport, ABC system: 7, 6
- Alternate Carbon, Levulinate Metabolism: 7, 2
- Transport of unknown mechanism: 7, 1
- Redox Metabolism: 7, 8
- Aromatic Compound degradation: 7, 3
- Fatty acid activation: 7, 5
- Mannan Metabolism: 7, 2
- Secondary transporters: 6, 6
- Fatty Acid Degradation: 6, 7
- Lipids: 6, 8
- Selenoamino acid metabolism: 6, 6
- Glycine, serine and threonine metabolism: 6, 9
- Folate biosynthesis: 6, 4
- Aromatic Compounds Degradation, B Ketoadipate pathway: 5, 0
- 4 hydroxyphenylacetate catabolism: 5, 1
- Lysine biosynthesis: 5, 5
- Propanoate metabolism: 5, 4
- Thiamine metabolism: 5, 3
- TCA cycle: 5, 10
- Methylglyoxal Metabolism: 5, 8
- Starch and sucrose metabolism: 5, 7
- Galactose metabolism: 5, 4
- Glyoxylate Metabolism: 5, 4
- Xylan Metabolism: 5, 4
- Vitamins and Cofactor Biosynthesis: 5, 3
- Anaplerotic Reactions: 5, 5
- NAD Metabolism: 5, 3
- Nucleotides and nucleic acids: 4, 3
- Stickland Reaction: 4, 3
- Alginate biosynthesis: 4, 2
- Heavy Metal Tolerance: 4, 3
- Membrane bioenergetics: 4, 4
- Sterol Biosynthesis: 4, 1
- Fatty acid synthesis: 4, 8
- Amino acid metabolism: Valine, Leucine and Isoleucine biosynthesis: 3, 3
- Riboflavin metabolism: 3, 4
- Other Amino Acid Metabolism: 3, 2
- Sulfur metabolism: 3, 3
- Nicotinate and nicotinamide metabolism: 3, 3
- Glyoxylate and dicarboxylate metabolism: 3, 5
- One carbon pool by folate: 3, 4
- Pyrimidine catabolism: 3, 3
- Oxidoreduction of electron transfer metabolites: 3, 4
- Terpenoid backbone biosynthesis: 3, 3
- Channel-type facilitator: 3, 6
- Inositol phosphate metabolism: 3, 3
- Pantothenate and CoA biosynthesis: 2, 2
- Ubiquinone and other terpenoid-quinone biosynthesis: 2, 2
- Benzoate degradation: 2, 1
- aminophosphonate metabolism: 2, 1
- Coenzymes and prosthetic groups: 2, 2
- Purine metabolism (De novo): 2, 2
- Phenylalanine, tyrosine and tryptophan biosynthesis: 2, 3
- beta-Alanine metabolism: 2, 2
- Photosynthesis: 2, 2
- Glucan Metabolism: 2, 2
- Glutathione metabolism: 2, 2
- Nitrite metabolism: 2, 2
- Tyrosine metabolism: 2, 1
- Cell Wall/Membrane/Envelope Metabolism: 2, 2
- Biomass and maintenance functions: 2, 2
- Gluconeogenesis: 2, 1
- Vitamin B6 metabolism: 2, 1
- Inorganic polyphosphates metabolism: 2, 1
- Aminosugar metabolism: 2, 5
- Alternate Carbon: 1, 1
- Cofactor and Prosthetic Group Biosynthesis, Thiamine Metabolism: 1, 0
- Pentose and glucuronate interconversions: 1, 1
- Alternate Carbon, Butanediol Metabolism: 1, 2
- Amino acid metabolism: Cysteine and Methionine metabolism: 1, 1
- IMP Biosynthesis: 1, 2
- Glycerolipid metabolism: 1, 1
- 1 2 Propanediol Catabolism: 1, 1
- Alanine, aspartate and glutamate metabolism: 1, 1
- Cell Envelope Biosynthesis, Cellulose Metabolism: 1, 1
- Alternate Carbon and Nitrogen source, Nucleotide Metabolism: 1, 0
- Other function: 1, 1
- Alternate Carbon and Nitrogen source, D Amino acids Metabolism: 1, 0
- Pyrimidine Biosynthesis: 1, 1
- Alternate Carbon, Ascorbate and Aldarate Metabolism: 1, 0
- Methionine Salvage: 1, 0
- Energy Metabolism: 1, 2
- Methane metabolism: 1, 2
- Phosphate and sulfur: 1, 0
- Cholesterol metabolism: 1, 3
- Photorespiration/Glyoxylate Degredation: 1, 1
- Calvin cycle/Pentose phosphate pathway: 1, 1
- Hydrogen production: 1, 2
- Teichoic acid biosynthesis: 1, 1
- Sulfite metabolism: 1, 0
- Citrate cycle (TCA cycle): 1, 1
- Fatty acid elongation: 1, 5
- L-alpha-aminoadipic acid (L-AAA) biosynthesis: 1, 0
- Laminarine Metabolism: 1, 2
- Membrane Metabolism: 1, 1
- Cofactor and Prosthetic Group Biosynthesis, Terpenoid backbone biosynthesis: 1, 1
- Cofactor biosynthesis: Folate biosynthesis: 1, 2
- Respiratory chain: 1, 6
- Other: 1, 0
- NO3 transport: 1, 1
- Aromatic Acid Breakdown: 1, 1
- Phenylalanine metabolism: 1, 0
- Aromatic Compounds Degradation, Phenylacetyl CoA Catabolom: 1, 0
- CoA Biosynthesis: 1, 1
- Translation: 1, 2
- Pyridoxine Metabolism: 1, 1
- Raffinose Metabolism: 1, 1
- ROS Detoxification: 1, 1
- Glycogen and sucrose metabolism: 1, 1
- FUM transport: 1, 1
- Thiamin Biosynthesis: 1, 1
- Tryptophan metabolism: 1, 4

Biomass reaction Biomass reaction: 0.000223 10-Formyltetrahydrofolate + 0.513689 L-Alanine + 0.000223 S-Adenosyl-L-methionine + 0.295792 L-Arginine + 0.241055 L-Asparagine + 0.241055 L-Aspartate + 54.1248 ATP + 0.005205 Calcium + 0.005205 Chloride + 0.000576 Coenzyme A + 0.0001 Co2+ + 0.133508 CTP + 0.000709 Copper + 0.09158 L-Cysteine + 0.026166 DATP + 0.027017 DCTP + 0.027017 DGTP + 0.026166 DTTP + 0.000223 Flavin adenine dinucleotide oxidized + 0.006715 Fe2+ + 0.007808 Iron (Fe3+) + 0.26316 L-Glutamine + 0.26316 L-Glutamate + 0.612638 Glycine + 0.215096 GTP + 48.6015 H2O + 0.094738 L-Histidine + 0.290529 L-Isoleucine + 0.195193 Potassium + 0.450531 L-Leucine + 0.343161 L-Lysine + 0.153686 L-Methionine + 0.008675 Magnesium + 0.000223 5,10-Methylenetetrahydrofolate + 0.000691 Manganese + 0.0001 Menaquinol 8 + 0.001831 Nicotinamide adenine dinucleotide + 0.000447 Nicotinamide adenine dinucleotide phosphate + 0.185265 L-Phenylalanine + 0.221055 L-Proline + 0.000223 Pyridoxal 5'-phosphate + 0.000223 Riboflavin C17H20N4O6 + 0.215792 L-Serine + 0.004338 Sulfate + 0.000223 5,6,7,8-Tetrahydrofolate + 0.000223 Thiamine diphosphate + 0.253687 L-Threonine + 0.056843 L-Tryptophan + 0.137896 L-Tyrosine + 0.1 Undecaprenyl-diphospho-N-acetylmuramoyl-(N-acetylglucosamine)-L-ala-D-glu-meso-2,6-diaminopimeloyl-D-ala-D-ala + 0.144104 UTP + 0.423162 L-Valine + 0.000341 Zinc => 53.95 ADP + 53.95 H+ + 53.9457 Phosphate + 0.773903 Diphosphate